One subsystem of Generated by homology with MetaCyc database (JunGeng/Microbiota-D3), a genome-scale metabolic model of an organism or community that the file does not name: 4 reactions and 3 genes.

1. dTDP kinase, EC 2.7.4.6
   ATP + dTDP -> ADP + dTTP  (system)
   Genes: WP_022037026.1
   Rhea 27683; KEGG R02093

2. CDP reductase, EC 1.17.4.1
   CDP + Red-Thioredoxin -> dCDP + Ox-Thioredoxin + H2O  (system)
   Genes: WP_024854164.1
   Rhea 28040; KEGG R02024

3. dCDP kinase, EC 2.7.4.6
   ATP + dCDP -> ADP + dCTP  (system)
   Genes: WP_022037026.1
   Rhea 27679; KEGG R02326

4. dTMP synthase;thymidylate synthase;5,10-methylenetetrahydrofolate:dUMP C-methyltransferase, EC 2.1.1.45
   dUMP + (-)CH2H4folate -> DIHYDROFOLATE-GLU-N + dTMP  (system)
   Genes: WP_024854357.1
   Rhea 12105; KEGG R02101

Genes: WP_022037026.1, WP_024854164.1, WP_024854357.1

Subsystem: pyrimidine deoxyribonucleotides de novo biosynthesis I